One subsystem of S48_minglc_871_04-11-2021 (andreas-wagner-uzh/community-assembly-2022), a genome-scale metabolic model of an organism or community that the file does not name: 10 reactions.
The model file names no subsystems; reactions are grouped by the subsystem or pathway that their identifiers have in BiGG, VMH, KEGG or MetaCyc, so a group may be only a fragment of its pathway.

- Ornithine => CO2 + Putrescine in the cytosol. L-Ornithine carboxy-lyase, no gene assigned.
- Ornithine <=> NH3 + L-Proline in the cytosol. L-Ornithine ammonia-lyase(cyclizing), no gene assigned.
- NAD + L-Proline <=> NADH + H+ + 1pyr5c in the cytosol. L-Proline:NAD+ 5-oxidoreductase, no gene assigned.
- NADH + H+ + 3-Hydroxy-L-1-pyrroline-5-carboxylate => NAD + trans-4-Hydroxy-L-proline in the cytosol. trans-4-Hydroxy-L-proline:NAD+ 5-oxidoreductase, no gene assigned.
- trans-4-Hydroxy-L-proline <=> cis-4-Hydroxy-D-proline in the cytosol. trans-4-Hydroxy-L-proline 2-epimerase, no gene assigned.
- H2O + 4-Guanidinobutanoate <=> urea + 4abut in the cytosol. 4-Guanidinobutanoate amidinohydrolase, no gene assigned.
- O2 + D-Proline => H2O2 + 1-Pyrroline-2-carboxylate in the cytosol. D-Proline:oxygen oxidoreductase (deaminating), no gene assigned.
- Ornithine + cbp => Phosphate + citr-L in the cytosol. Carbamoyl-phosphate:L-ornithine carbamoyltransferase, no gene assigned.
- H2O + L-Arginine <=> NH3 + citr-L in the cytosol. L-Arginine iminohydrolase, no gene assigned.
- H2O + 3-Hydroxy-L-1-pyrroline-5-carboxylate <=> L-4-Hydroxyglutamatesemialdehyde in the cytosol. L-1-Pyrroline-3-hydroxy-5-carboxylate spontaneous conversion to L-4-Hydroxyglutamate semialdehyde, mitochondrial, no gene assigned.

Subsystem: Arginine and proline metabolism